Pathway: Amino sugar and nucleotide sugar metabolism - Pseudonocardia sp. EC080610-09
KEGG pathway pseq00520
Organism: Pseudonocardia sp. EC080610-09 (Prokaryotes > Bacteria > Actinomycetota > Pseudonocardia)
The steps and any description are KEGG's general ones. This genome's genes are matched to them by orthology.
Class: Metabolism > Glycan biosynthesis and metabolism

UDP-MurNAc biosynthesis, Fru-6P => UDP-MurNAc (module M00995, complete in this genome):
1) D-Fructose 6-phosphate => D-Glucosamine 6-phosphate. L-Glutamine + D-Fructose 6-phosphate <=> L-Glutamate + D-Glucosamine 6-phosphate (R00768, EC 2.6.1.16). Catalysed by glutamine---fructose-6-phosphate transaminase (isomerizing): AD006_24585, AD006_18600, AD006_09655.
2) D-Glucosamine 6-phosphate <=> alpha-D-Glucosamine 1-phosphate. alpha-D-Glucosamine 1-phosphate <=> D-Glucosamine 6-phosphate (R02060, EC 5.4.2.10). Catalysed by phosphoglucosamine mutase: AD006_09635.
3) alpha-D-Glucosamine 1-phosphate => N-Acetyl-alpha-D-glucosamine 1-phosphate. Acetyl-CoA + alpha-D-Glucosamine 1-phosphate <=> CoA + N-Acetyl-alpha-D-glucosamine 1-phosphate (R05332, EC 2.3.1.157). Catalysed by bifunctional UDP-N-acetylglucosamine pyrophosphorylase / glucosamine-1-phosphate N-acetyltransferase: glmU (AD006_01930).
4) N-Acetyl-alpha-D-glucosamine 1-phosphate => UDP-N-acetyl-alpha-D-glucosamine. UTP + N-Acetyl-alpha-D-glucosamine 1-phosphate <=> Diphosphate + UDP-N-acetyl-alpha-D-glucosamine (R00416, EC 2.7.7.23). Catalysed by bifunctional UDP-N-acetylglucosamine pyrophosphorylase / glucosamine-1-phosphate N-acetyltransferase: glmU.
5) UDP-N-acetyl-alpha-D-glucosamine => UDP-N-acetyl-3-(1-carboxyvinyl)-D-glucosamine. Phosphoenolpyruvate + UDP-N-acetyl-alpha-D-glucosamine <=> UDP-N-acetyl-3-(1-carboxyvinyl)-D-glucosamine + Orthophosphate (R00660, EC 2.5.1.7). Catalysed by UDP-N-acetylglucosamine 1-carboxyvinyltransferase: AD006_10955.
6) UDP-N-acetyl-3-(1-carboxyvinyl)-D-glucosamine => UDP-N-acetylmuramate. UDP-N-acetylmuramate + NAD+ <=> UDP-N-acetyl-3-(1-carboxyvinyl)-D-glucosamine + NADH + H+ (R03191, EC 1.3.1.98). Catalysed by UDP-N-acetylmuramate dehydrogenase: AD006_02795. Alternatively: UDP-N-acetylmuramate + NADP+ <=> UDP-N-acetyl-3-(1-carboxyvinyl)-D-glucosamine + NADPH + H+ (R03192, EC 1.3.1.98). Catalysed by UDP-N-acetylmuramate dehydrogenase: AD006_02795.

UDP-Glc biosynthesis, Glc => UDP-Glc (module M00549, complete in this genome):
1) alpha-D-Glucose => alpha-D-Glucose 6-phosphate. ATP + alpha-D-Glucose <=> ADP + alpha-D-Glucose 6-phosphate (R01786, EC 2.7.1.2). Catalysed by glucokinase: AD006_24325, AD006_23375. Alternatively: Polyphosphate + alpha-D-Glucose <=> Polyphosphate + alpha-D-Glucose 6-phosphate (R02189, EC 2.7.1.63). Catalysed by polyphosphate glucokinase: AD006_20310.
2) alpha-D-Glucose 6-phosphate <=> D-Glucose 1-phosphate. D-Glucose 1-phosphate <=> alpha-D-Glucose 6-phosphate (R00959, EC 5.4.2.2). Catalysed by phosphoglucomutase: AD006_20305.
3) D-Glucose 1-phosphate <=> UDP-glucose. UTP + D-Glucose 1-phosphate <=> Diphosphate + UDP-glucose (R00289, EC 2.7.7.9). Catalysed by UTP--glucose-1-phosphate uridylyltransferase: AD006_02075.

GDP-D-Rha4N biosynthesis, Fru-6P => GDP-D-Rha4N (module M01006, complete in this genome):
1) D-Fructose 6-phosphate <=> D-Mannose 6-phosphate. D-Mannose 6-phosphate <=> D-Fructose 6-phosphate (R00772, EC 5.3.1.8). Catalysed by mannose-6-phosphate isomerase: AD006_10355.
2) D-Mannose 6-phosphate <=> D-Mannose 1-phosphate (R01818, EC 5.4.2.8). Catalysed by phosphomannomutase: AD006_10055, manB (AD006_10340).
3) D-Mannose 1-phosphate <=> GDP-mannose. GTP + D-Mannose 1-phosphate <=> Diphosphate + GDP-mannose (R00885, EC 2.7.7.13). Catalysed by mannose-1-phosphate guanylyltransferase: AD006_10295.
4) GDP-mannose => GDP-4-dehydro-6-deoxy-D-mannose. GDP-mannose <=> GDP-4-dehydro-6-deoxy-D-mannose + H2O (R00888, EC 4.2.1.47). Catalysed by GDPmannose 4,6-dehydratase: AD006_18000.
5) GDP-4-dehydro-6-deoxy-D-mannose => GDP-4-amino-4,6-dideoxy-alpha-D-mannose. GDP-4-amino-4,6-dideoxy-alpha-D-mannose + 2-Oxoglutarate <=> GDP-4-dehydro-6-deoxy-D-mannose + L-Glutamate (R10460, EC 2.6.1.102). Catalysed by perosamine synthetase: AD006_18030.

UDP-Gal biosynthesis, Gal => UDP-Gal (module M00554, complete in this genome):
1) alpha-D-Galactose => alpha-D-Galactose 1-phosphate. ATP + alpha-D-Galactose <=> ADP + alpha-D-Galactose 1-phosphate (R01092, EC 2.7.1.6). Catalysed by galactokinase: AD006_20445.
2) alpha-D-Galactose 1-phosphate <=> UDP-alpha-D-galactose. UDP-glucose + alpha-D-Galactose 1-phosphate <=> D-Glucose 1-phosphate + UDP-alpha-D-galactose (R00955, EC 2.7.7.12). Catalysed by UDPglucose--hexose-1-phosphate uridylyltransferase: AD006_14545.

UDP-Galf biosynthesis, UDP-Glc => UDP-Galf (module M01004, complete in this genome):
1) UDP-glucose <=> UDP-alpha-D-galactose (R00291, EC 5.1.3.2). Catalysed by UDP-glucose 4-epimerase: AD006_08655, AD006_04970, AD006_23530, AD006_07670.
2) UDP-alpha-D-galactose <=> UDP-alpha-D-galactofuranose (R00505, EC 5.4.99.9). Catalysed by UDP-galactopyranose mutase: AD006_04840.

Further reactions:
- 1,6-Anhydro-N-acetyl-beta-muramate => N-Acetylmuramic acid 6-phosphate. ATP + 1,6-Anhydro-N-acetyl-beta-muramate + H2O <=> ADP + N-Acetylmuramic acid 6-phosphate (R12755, EC 2.7.1.170). Catalysed by anhydro-N-acetylmuramic acid kinase: AD006_18620.
- UDP-glucose => UDP-glucuronate. UDP-glucose + H2O + 2 NAD+ <=> UDP-glucuronate + 2 NADH + 2 H+ (R00286, EC 1.1.1.22). Catalysed by UDPglucose 6-dehydrogenase: AD006_12035.
- UDP-N-acetyl-alpha-D-glucosamine <=> UDP-N-acetyl-D-mannosamine (R00420, EC 5.1.3.14). Catalysed by UDP-N-acetylglucosamine 2-epimerase (non-hydrolysing): AD006_06180.
- N-Acetyl-D-glucosamine 6-phosphate => D-Glucosamine 6-phosphate. N-Acetyl-D-glucosamine 6-phosphate + H2O <=> D-Glucosamine 6-phosphate + Acetate (R02059, EC 3.5.1.25). Catalysed by N-acetylglucosamine-6-phosphate deacetylase: AD006_18595.
- N-Acetyl-D-glucosamine => N-Acetyl-D-glucosamine 6-phosphate. Protein N(pi)-phospho-L-histidine + N-Acetyl-D-glucosamine <=> Protein histidine + N-Acetyl-D-glucosamine 6-phosphate (R05199, EC 2.7.1.193). Catalysed by sugar PTS system EIIA component: AD006_04120; N-acetylglucosamine PTS system EIICBA or EIICB component: AD006_04110.
- Chitobiose => N-Acetyl-D-glucosamine. Chitobiose + H2O <=> 2 N-Acetyl-D-glucosamine (R00022, EC 3.2.1.52). Catalysed by beta-N-acetylhexosaminidase: AD006_27405.
- N-Acetylmuramic acid 6-phosphate <=> N-Acetyl-D-glucosamine 6-phosphate. (R)-Lactate + N-Acetyl-D-glucosamine 6-phosphate <=> N-Acetylmuramic acid 6-phosphate + H2O (R08555, EC 4.2.1.126). Catalysed by N-acetylmuramic acid 6-phosphate etherase: AD006_18615.
- N-Acetylmuramate => N-Acetylmuramic acid 6-phosphate. N-Acetylmuramate + Protein N(pi)-phospho-L-histidine <=> N-Acetylmuramic acid 6-phosphate + Protein histidine (R08559, EC 2.7.1.192). Catalysed by sugar PTS system EIIA component: AD006_04120.
- alpha-D-Glucose 6-phosphate <=> beta-D-Fructose 6-phosphate (R02740, EC 5.3.1.9). Catalysed by glucose-6-phosphate isomerase: AD006_15035, AD006_17010.
- alpha-D-Glucose 6-phosphate <=> D-Fructose 6-phosphate (R13199, EC 5.3.1.9). Catalysed by glucose-6-phosphate isomerase: AD006_15035, AD006_17010.
- D-Glucose 1-phosphate <=> ADP-glucose. ATP + D-Glucose 1-phosphate <=> Diphosphate + ADP-glucose (R00948, EC 2.7.7.27). Catalysed by glucose-1-phosphate adenylyltransferase: AD006_01215.
- D-Glucose 1-phosphate <=> CDP-glucose. CTP + D-Glucose 1-phosphate <=> Diphosphate + CDP-glucose (R00956, EC 2.7.7.33). Catalysed by glucose-1-phosphate cytidylyltransferase: AD006_01890, AD006_11830, AD006_11835.
- UDP-L-arabinose <=> UDP-L-arabinofuranose (R09009, EC 5.4.99.9). Catalysed by UDP-galactopyranose mutase: AD006_04840.
- D-Fructose => D-Fructose 6-phosphate. ATP + D-Fructose <=> ADP + D-Fructose 6-phosphate (R00760, EC 2.7.1.4). Catalysed by fructokinase: AD006_26725.
- D-Glucose => alpha-D-Glucose 6-phosphate. Protein N(pi)-phospho-L-histidine + D-Glucose <=> Protein histidine + alpha-D-Glucose 6-phosphate (R02738, EC 2.7.1.199). Catalysed by sugar PTS system EIIA component: AD006_04120.

Other genes on the map:
- AD006_04900: UDP-4-dehydro-6-deoxy-2-acetamido-D-glucose 4-reductase [K15894; EC 4.2.1.115]

Modules complete in this genome:
- UDP-Glc biosynthesis, Glc => UDP-Glc (M00549)
- UDP-Gal biosynthesis, Gal => UDP-Gal (M00554)
- UDP-GlcNAc biosynthesis, prokaryotes, Fru-6P => UDP-GlcNAc (M00909)
- UDP-MurNAc biosynthesis, Fru-6P => UDP-MurNAc (M00995)
- GDP-D-Rha4N biosynthesis, Fru-6P => GDP-D-Rha4N (M01006)
- UDP-Galf biosynthesis, UDP-Glc => UDP-Galf (M01004)
- GDP-Man biosynthesis, Fru-6P => GDP-Man (M01000)
